One subsystem of blankName (saracardoso/Metabolic_Models), a genome-scale metabolic model of Homo sapiens: 29 reactions and 25 genes.

1. MAR08379, EC 2.4.1.198
   PI pool + UDP-N-acetylglucosamine -> H+ + N-acetyl-D-glucosaminylphosphatidylinositol + UDP  (cytosol)
   Genes: (PIGQ and PIGH and PIGC and PIGA) or HERC3 or PYURF or PIGP or PIGY

2. MAR08380, EC 3.5.1.89
   H2O + N-acetyl-D-glucosaminylphosphatidylinositol -> 6-(alpha-D-glucosaminyl)-1-phosphatidyl-1D-myo-inositol + acetate  (cytosol)
   Genes: PIGL

3. MAR08381, EC 2.3.-.-
   6-(alpha-D-glucosaminyl)-1-phosphatidyl-1D-myo-inositol + palmitoyl-CoA -> CoA + glucosaminyl-acylphosphatidylinositol  (cytosol)
   Genes: PIGW

4. MAR07185, EC 2.4.1.198
   PI pool + UDP-N-acetylglucosamine -> H+ + N-acetyl-D-glucosaminylphosphatidylinositol + UDP  (endoplasmic reticulum)
   Genes: (PIGQ and PIGH and PIGC and PIGA) or HERC3 or PYURF or PIGP or PIGY

5. MAR07186, EC 3.5.1.89
   H2O + N-acetyl-D-glucosaminylphosphatidylinositol -> 6-(alpha-D-glucosaminyl)-1-phosphatidyl-1D-myo-inositol + acetate  (endoplasmic reticulum)
   Genes: PIGL

6. MAR07187, EC 2.3.-.-
   6-(alpha-D-glucosaminyl)-1-phosphatidyl-1D-myo-inositol + palmitoyl-CoA -> CoA + glucosaminyl-acylphosphatidylinositol  (endoplasmic reticulum)
   Genes: PIGW

7. MAR08383, EC 2.4.1.-
   dolichyl-phosphate-D-mannose + glucosaminyl-acylphosphatidylinositol -> dolichyl-phosphate + H+ + mgacpail heparan sulfate  (endoplasmic reticulum)
   Genes: PIGM and PIGX

8. MAR08384, EC 2.4.1.-
   dolichyl-phosphate-D-mannose + mgacpail heparan sulfate -> dolichyl-phosphate + H+ + m2gacpail heparan sulfate  (endoplasmic reticulum)
   Genes: PIGV

9. MAR08385, EC 2.4.1.-
   dolichyl-phosphate-D-mannose + m2gacpail heparan sulfate -> dolichyl-phosphate + H+ + m3gacpail heparan sulfate  (endoplasmic reticulum)
   Genes: PIGB

10. MAR08393
   m3gacpail heparan sulfate + PE-LD pool -> 1,2-diacylglycerol-LD-PE pool + em3gacpail heparan sulfate  (endoplasmic reticulum)
   Genes: PIGF or PIGO or PIGG

11. MAR08395
   em3gacpail heparan sulfate + PE-LD pool -> 1,2-diacylglycerol-LD-PE pool + emem2gacpail heparan sulfate  (endoplasmic reticulum)
   Genes: PIGF or PIGG

12. MAR08399, EC 2.7.-.-
   emem2gacpail heparan sulfate + PE-LD pool -> 1,2-diacylglycerol-LD-PE pool + gpi heparan sulfate  (endoplasmic reticulum)
   Genes: PIGN

13. MAR08404
   glycophosphatidylinositol-(GPI)-anchored-protein-precursor + gpi heparan sulfate -> gpi_prot heparan sulfate + gpi_sig  (endoplasmic reticulum)
   Genes: PIGS and PIGU and PIGT and PIGK and GPAA1

14. MAR08405, EC 3.1.-.-
   gpi_prot heparan sulfate + H2O -> dgpi_prot heparan sulfate + H+ + palmitate  (endoplasmic reticulum)
   Genes: PGAP1

15. MAR08397, EC 2.7.-.-
   em3gacpail heparan sulfate + PE-LD pool -> 1,2-diacylglycerol-LD-PE pool + em2emgacpail heparan sulfate  (endoplasmic reticulum)
   Genes: PIGN

16. MAR08390, EC 2.4.1.-
   dolichyl-phosphate-D-mannose + em2emgacpail heparan sulfate -> dolichyl-phosphate + H+ + mem2emgacpail heparan sulfate  (endoplasmic reticulum)
   Genes: PIGZ Closed in the default model.

17. MAR08407
   glycophosphatidylinositol-(GPI)-anchored-protein-precursor + mem2emgacpail heparan sulfate -> gpi_sig + mem2emgacpail_prot heparan sulfate  (endoplasmic reticulum)
   Genes: PIGS and PIGU and PIGT and PIGK and GPAA1 Closed in the default model.

18. MAR08398
   em2emgacpail heparan sulfate + PE-LD pool -> 1,2-diacylglycerol-LD-PE pool + gpi heparan sulfate  (endoplasmic reticulum)
   Genes: PIGF or PIGG

19. MAR08402
   em2emgacpail heparan sulfate + glycophosphatidylinositol-(GPI)-anchored-protein-precursor -> em2emgacpail_prot heparan sulfate + gpi_sig  (endoplasmic reticulum)
   Genes: PIGS and PIGU and PIGT and PIGK and GPAA1

20. MAR08403, EC 3.1.-.-
   em2emgacpail_prot heparan sulfate + H2O -> dem2emgacpail_prot heparan sulfate + H+ + palmitate  (endoplasmic reticulum)
   Genes: PGAP1

21. MAR08394, EC 2.7.-.-
   m3gacpail heparan sulfate + PE-LD pool -> 1,2-diacylglycerol-LD-PE pool + m2emgacpail heparan sulfate  (endoplasmic reticulum)
   Genes: PIGN

22. MAR08389, EC 2.4.1.-
   dolichyl-phosphate-D-mannose + m2emgacpail heparan sulfate -> dolichyl-phosphate + H+ + m3emgacpail heparan sulfate  (endoplasmic reticulum)
   Genes: PIGZ Closed in the default model.

23. MAR08401
   m3emgacpail heparan sulfate + PE-LD pool -> 1,2-diacylglycerol-LD-PE pool + mem2emgacpail heparan sulfate  (endoplasmic reticulum)
   Genes: PIGF or PIGO or PIGG Closed in the default model.

24. MAR08396
   m2emgacpail heparan sulfate + PE-LD pool -> 1,2-diacylglycerol-LD-PE pool + em2emgacpail heparan sulfate  (endoplasmic reticulum)
   Genes: PIGF or PIGO or PIGG

25. MAR08406
   glycophosphatidylinositol-(GPI)-anchored-protein-precursor + m3gacpail heparan sulfate -> gpi_sig + m3gacpail_prot heparan sulfate  (endoplasmic reticulum)
   Genes: PIGS and PIGU and PIGT and PIGK and GPAA1 Closed in the default model.

26. MAR08392, EC 2.7.-.-
   m2gacpail heparan sulfate + PE-LD pool -> 1,2-diacylglycerol-LD-PE pool + memgacpail heparan sulfate  (endoplasmic reticulum)
   Genes: PIGN

27. MAR08388, EC 2.4.1.-
   dolichyl-phosphate-D-mannose + memgacpail heparan sulfate -> dolichyl-phosphate + H+ + m2emgacpail heparan sulfate  (endoplasmic reticulum)
   Genes: PIGB

28. MAR08391, EC 2.7.-.-
   mgacpail heparan sulfate + PE-LD pool -> 1,2-diacylglycerol-LD-PE pool + emgacpail heparan sulfate  (endoplasmic reticulum)
   Genes: PIGN

29. MAR08387, EC 2.4.1.-
   dolichyl-phosphate-D-mannose + emgacpail heparan sulfate -> dolichyl-phosphate + H+ + memgacpail heparan sulfate  (endoplasmic reticulum)
   Genes: PIGV

Subsystem: Glycosylphosphatidylinositol (GPI)-anchor biosynthesis